Organism: Homo sapiens
Category: Metabolite Pathway / Metabolic

Reactions
1. NADH + Dihydroxyacetone phosphate + Hydrogen Ion => NAD + Glycerol 3-phosphate; catalysed by Glycerol-3-phosphate dehydrogenase [NAD(+)], cytoplasmic (GPD1)
2. Heneicosanoyl-CoA + Glycerol 3-phosphate => Coenzyme A + LPA(21:0/0:0); catalysed by Glycerol-3-phosphate acyltransferase 1, mitochondrial (GPAM)
3. LPA(21:0/0:0) + Isodocosanoyl-CoA => Coenzyme A + PA(21:0/i-22:0); catalysed by 1-acyl-sn-glycerol-3-phosphate acyltransferase alpha (AGPAT1)
4. Water + PA(21:0/i-22:0) => DG(21:0/i-22:0/0:0) + Phosphate; catalysed by Phosphatidate phosphatase LPIN1 (LPIN1)
5. DG(21:0/i-22:0/0:0) + Isoeicosanoyl-CoA => Coenzyme A + TG(21:0/i-22:0/i-20:0); catalysed by Diacylglycerol O-acyltransferase 1 (DGAT1)

Linked pathways
Glycolysis via Dihydroxyacetone phosphate

Proteins
Glycerol-3-phosphate acyltransferase 1, mitochondrial (GPAM, Q9HCL2); Glycerol-3-phosphate dehydrogenase [NAD(+)], cytoplasmic (GPD1, P21695); 1-acyl-sn-glycerol-3-phosphate acyltransferase alpha (AGPAT1, Q99943); Diacylglycerol O-acyltransferase 1 (DGAT1, O75907); Phosphatidate phosphatase LPIN1 (LPIN1, Q14693)

Metabolites
Coenzyme A; DG(21:0/i-22:0/0:0); Dihydroxyacetone phosphate; Glycerol 3-phosphate; Heneicosanoyl-CoA; Hydrogen Ion; Isodocosanoyl-CoA; Isoeicosanoyl-CoA; LPA(21:0/0:0); NAD; NADH; PA(21:0/i-22:0); Phosphate; TG(21:0/i-22:0/i-20:0); Water

Summary
A triglyceride (TG, triacylglycerol, TAG, or triacylglyceride) is an ester derived from glycerol and three fatty acids. Triglycerides are the main constituents of body fat in humans and other animals, as well as vegetable fat. They are also present in the blood to enable the bidirectional transference of adipose fat and blood glucose from the liver, and are a major component of human skin oils. (Wikipedia) De novo biosynthesis of triglycerides is also known as the phosphatidic acid pathway, and it is mainly associated with the liver and adipose tissue. All membrane-localized enzymes are coloured dark green in the image. First, dihydroxyacetone phosphate (or glycerone phosphate) from glycolysis is used by the cytosolic enzyme glycerol-3-phosphate dehydrogenase [NAD(+)] to synthesize sn-glycerol 3-phosphate. Second, the mitochondrial outer membrane enzyme glycerol-3-phosphate acyltransferase esterifies an acyl-group to the sn-1 position of sn-glycerol 3-phosphate to form 1-acyl-sn-glycerol 3-phosphate (lysophosphatidic acid or LPA). The next three steps are localized to the endoplasmic reticulum membrane. The enzyme 1-acyl-sn-glycerol-3-phosphate acyltransferase converts LPA into phosphatidic acid (1,2-diacyl-sn-glycerol 3-phosphate) by esterifying an acyl-group to the sn-2 position of the glycerol backbone. Next, magnesium-dependent phosphatidate phosphatase catalyzes the conversion of phosphatidic acid into diacylglycerol. Last, the enzyme diacylglycerol O-acyltransferase synthesizes triacylglycerol from diacylglycerol and a fatty acyl-CoA.

References
PMID 18238778, PMID 21873652, PMID 16214399, PMID 8944226, PMID 24549054, PMID 7772607, PMID 14702039, PMID 17974005

Pathway: De Novo Triacylglycerol Biosynthesis TG(21:0/i-22:0/i-20:0) (SMP0035978, PW036880)